189518.3 (emmamglass/PATHGENN): Sphingolipid metabolism
Organism: Leptospira interrogans serovar Lai str. 56601
4 reactions and 11 genes.
The model file names no subsystems; reactions are grouped by the subsystem or pathway that their identifiers have in BiGG, VMH, KEGG or MetaCyc, so a group may be only a fragment of its pathway.
The model names genes by KEGG entries, such as alus:STSP2_02144. These are probably homologs, not this organism's own genes.

reaction | equation | compartment | EC | gene rule | PMID
rxn06798_c: Sulfatide sulfohydrolase | Sulfatide + H2O <=> Sulfate + Cerebroside + H+ | cytosol | 3.1.6.1, 3.1.6.8 | alus:STSP2_02144 or meku:HUW50_24170 or vir:X953_15095 | -
rxn33707_c: Digalactosylceramide galactohydrolase | Digalactosylceramide + H2O <=> beta D-Galactose + Cerebroside | cytosol | 3.2.1.22 | lil:LA_2918 | -
rxn31436_c: Sphinganine Nadp 3 Oxidoreductase | Sphinganine + NADP <=> 3-Dehydrosphinganine + NADPH + H+ | cytosol | 1.1.1.102 | ljr:NCTC11533_01735 or riv:Riv7116_1637 or lwl:FHG68_03790 | -
rxn01844_c: Sphingomyelin cholinephosphohydrolase | Sphingomyelin + H2O <=> Ceramide + Phosphocholine + H+ | cytosol | 3.1.4.12 | lil:LA_1029 or lil:LA_4004 or lil:LA_3540 or lic:LIC_12632 | -

Genes: alus:STSP2_02144, meku:HUW50_24170, vir:X953_15095, ljr:NCTC11533_01735, riv:Riv7116_1637, lwl:FHG68_03790, lil:LA_1029, lil:LA_4004, lil:LA_3540, lic:LIC_12632, lil:LA_2918